AGORA2 Campylobacter jejuni subsp jejuni 60004: CoA synthesis
Organism: Campylobacter jejuni subsp jejuni 60004
12 reactions and 11 genes.

1. acyl-carrier protein synthase, EC 2.7.8.7
   apoprotein + CoA -> acyl carrier protein + H+ + adenosine 3,5-bismonophosphate(4-)  (cytosol)
   Genes: CJE11_RS04300
   MetaNetX MNXR81542

2. ATP:Pantothenate 4-Phosphotransferase, EC 2.7.1.33
   ATP + pantetheine <-> ADP + H+ + Pantetheine 4-phosphate  (cytosol)
   Genes: 889217.3.4_9.peg
   MetaNetX MNXR5843

3. Phosphopantetheine Adenylyltransferase (Ec 2.7.7.3)
   ATP + H+ + Pantetheine 4-phosphate -> Dephospho-CoA + Diphosphate  (cytosol)
   Genes: 889217.3.469_15.peg
   MetaNetX MNXR4514

4. Dephospho Coenzyme A Kinase, EC 2.7.1.24
   ATP + Dephospho-CoA -> ADP + CoA + H+  (cytosol)
   Genes: 889217.3.312_12.peg
   Rhea 18248; KEGG R00130; MetaNetX MNXR97762

5. 2 dehydropantoate formaldehyde lyase 3 methyl 2 oxobutanoate forming
   2-Dehydropantoate <-> 3-methyl-2-oxobutanoate + formaldehyde  (cytosol)
   Genes: CJE11_RS02720
   MetaNetX MNXR7147

6. 3-methyl-2-oxobutanoate hydroxymethyltransferase, EC 2.1.2.11
   3-methyl-2-oxobutanoate + H2O + 5,10-Methylenetetrahydrofolate -> 2-Dehydropantoate + 5,6,7,8-Tetrahydrofolate  (cytosol)
   Genes: 889217.3.576.peg
   MetaNetX MNXR3626

7. 2 dehydropantoate 2 reductase, EC 1.1.1.169
   2-Dehydropantoate + H+ + NADPH <-> NADP+ + (R)-Pantoate  (cytosol)
   Genes: CJE11_RS05435 or WP_002874285.1
   MetaNetX MNXR1788

8. pantothenate synthase, EC 6.3.2.1
   beta-alanine + ATP + (R)-Pantoate -> AMP + H+ + (R)-Pantothenate + Diphosphate  (cytosol)
   Genes: 889217.3.575.peg
   MetaNetX MNXR4088

9. Pantothenate Kinase, EC 2.7.1.33
   ATP + (R)-Pantothenate -> D-4-Phosphopantothenate + ADP + H+  (cytosol)
   Genes: 889217.3.4_9.peg
   Rhea 16376; KEGG R03018; MetaNetX MNXR103050

10. Phosphopantothenate-Cysteine Ligase, EC 6.3.2.-, 6.3.2.5
   D-4-Phosphopantothenate + ATP + L-cysteine -> N-((R)-4-Phosphopantothenoyl)-L-cysteine + AMP + H+ + Diphosphate  (cytosol)
   Genes: CJE11_RS06460
   Rhea 25159; KEGG R04230; MetaNetX MNXR103120

11. Phosphopantothenoylcysteine Decarboxylase, EC 4.1.1.36
   N-((R)-4-Phosphopantothenoyl)-L-cysteine + H+ -> CO2 + Pantetheine 4-phosphate  (cytosol)
   Genes: 889217.3.460.peg
   Rhea 16796; KEGG R03269; MetaNetX MNXR103098

12. (R)-4-Phosphopantothenate:L-Cysteine Ligase Ec:6.3.2.5
   D-4-Phosphopantothenate + CTP + L-cysteine -> N-((R)-4-Phosphopantothenoyl)-L-cysteine + CMP + H+ + Diphosphate  (cytosol)
   Genes: 889217.3.460.peg
   MetaNetX MNXR4400